Reactions with no subsystem in Pseudomonas entomophila (strain L48) (part 7 of 7)
Subsystem of Path2Models BMID000000141579, a genome-scale metabolic model of Pseudomonas entomophila (strain L48). It holds 888 reactions and 695 genes.

744. 1,4-alpha-D-Glucan:orthophosphate alpha-D-glucosyltransferase (MNXR59286_i), EC 2.4.1.1
   linear maltodextrin + phosphate ⇌ linear maltodextrin + alpha-D-glucose 1-phosphate(2-)  (intracellular)
   Genes: MetaCyc_GJB8_4845_MONOMER

745. MNXR63227_i, EC 3.2.1.68
   H2O + glycogen ⇌ linear maltodextrin  (intracellular)
   Genes: MetaCyc_GJB8_1943_MONOMER

746. MNXR61837_i, EC 5.4.99.15
   linear maltodextrin ⇌ a maltooligosyl-trehalose  (intracellular)
   Genes: MetaCyc_GJB8_1945_MONOMER

747. MNXR61690_i, EC 3.2.1.141
   alpha,alpha-trehalose + linear maltodextrin ⇌ a maltooligosyl-trehalose  (intracellular)
   Genes: MetaCyc_GJB8_1947_MONOMER

748. D-Glucose-1-phosphate phosphohydrolase (MNXR33042_i), EC 3.1.3.10
   H2O + alpha-D-glucose 1-phosphate(2-) ⇌ D-glucopyranose + phosphate  (intracellular)

749. MNXR62592_i, EC 2.4.1.25
   alpha-maltotriose + glucan ⇌ D-glucopyranose + glucan  (intracellular)
   Genes: MetaCyc_GJB8_1946_MONOMER

750. MNXR61973_i, EC 2.4.1.1
   limit dextrin + alpha-D-glucose 1-phosphate(2-) ⇌ glycogen + phosphate  (intracellular)
   Genes: MetaCyc_GJB8_4845_MONOMER

751. MNXR37145_i, EC 2.4.1.1
   alpha-maltotetraose + alpha-D-glucose 1-phosphate(2-) ⇌ glycogen + phosphate  (intracellular)
   Genes: MetaCyc_GJB8_4845_MONOMER

752. MNXR61970_i, EC 2.4.1.18
   alpha-D-glucose ⇌ glycogen  (intracellular)
   Genes: MetaCyc_GJB8_1941_MONOMER

753. MNXR22897_i, EC 2.4.1.18
   glycogen ⇌ a glucosylated glycogenin  (intracellular)

754. MNXR37629_i, EC 2.4.1.1
   a long-linear glucan + phosphate ⇌ a long-linear glucan + alpha-D-glucose 1-phosphate(2-)  (intracellular)
   Genes: MetaCyc_GJB8_4845_MONOMER

755. MNXR22483_i, EC 2.4.1.25
   a long-linear glucan + alpha-D-glucose ⇌ a short glucan  (intracellular)
   Genes: MetaCyc_GJB8_1946_MONOMER

756. MNXR37560_i, EC 2.4.1.1
   a linear malto-oligosaccharide + phosphate ⇌ a linear malto-oligosaccharide + alpha-D-glucose 1-phosphate(2-)  (intracellular)
   Genes: MetaCyc_GJB8_4845_MONOMER

757. MNXR37839_i, EC 2.4.1.1
   alpha-D-glucose 1-phosphate(2-) ⇌ a debranched limit dextrin + phosphate  (intracellular)
   Genes: MetaCyc_GJB8_4845_MONOMER

758. MNXR63884_i, EC 3.2.1.33
   H2O + limit dextrin ⇌ alpha-maltotetraose + a debranched limit dextrin  (intracellular)
   Genes: MetaCyc_GJB8_1943_MONOMER

759. MNXR39737_i, EC 2.4.1.1
   alpha-maltotriose + alpha-D-glucose 1-phosphate(2-) ⇌ alpha-maltotetraose + phosphate  (intracellular)
   Genes: MetaCyc_GJB8_4845_MONOMER

760. MNXR63885_i, EC 2.4.1.1
   phosphate + alpha-D-glucose ⇌ alpha-D-glucose 1-phosphate(2-) + alpha-D-glucose  (intracellular)
   Genes: MetaCyc_GJB8_4845_MONOMER

761. MNXR61715_i, EC 3.2.1.58
   H2O + a 1,3-β-D-glucan ⇌ a 1,3-β-D-glucan + alpha-D-glucose  (intracellular)
   Genes: MetaCyc_GJB8_1363_MONOMER

762. MNXR61972_i, EC 2.4.1.21
   ADP + alpha-D-glucose ⇌ ADP-D-glucose + alpha-D-glucose  (intracellular)
   Genes: MetaCyc_GJB8_1948_MONOMER

763. MNXR63373_i, EC 2.4.1.18
   alpha-D-glucose ⇌ starch  (intracellular)
   Genes: MetaCyc_GJB8_1941_MONOMER

764. MNXR37313_i
   beta-D-glucose 1-phosphate(2-) ⇌ alpha-D-glucose 1-phosphate(2-)  (intracellular)

765. MNXR36980_i, EC 5.4.99.16
   alpha,alpha-trehalose ⇌ beta-maltose  (intracellular)
   Genes: MetaCyc_GJB8_1940_MONOMER

766. MNXR20332_i, EC 5.3.3.8
   a cis-3-enoyl-CoA ⇌ a trans-2-enoyl-CoA  (intracellular)
   Genes: MetaCyc_GJB8_3529_MONOMER

767. MNXR61613_i, EC 2.7.3.9
   pyruvate + 3'-phospho-L-histidine ⇌ a [protein]-L-histidine + phosphoenolpyruvate  (intracellular)
   Genes: MetaCyc_GJB8_4162_MONOMER or MetaCyc_GJB8_4974_MONOMER

768. MNXR62005_i, EC 2.7.1.69
   3'-phospho-L-histidine + alpha-lactose ⇌ lactose 6-phosphate + a [protein]-L-histidine  (intracellular)
   Genes: MetaCyc_GJB8_1023_MONOMER or MetaCyc_GJB8_4163_MONOMER

769. MNXR61950_i, EC 2.7.1.69
   H2O + a [protein]-L-histidine + D-fructofuranose 1-phosphate(2-) ⇌ keto-D-fructose + 3'-phospho-L-histidine  (intracellular)
   Genes: MetaCyc_GJB8_1023_MONOMER or MetaCyc_GJB8_4163_MONOMER

770. MNXR37417_i, EC 2.7.1.4
   H(+) + ADP + beta-D-fructofuranose 6-phosphate(2-) ⇌ keto-D-fructose + ATP  (intracellular)
   Genes: MetaCyc_GJB8_1883_MONOMER

771. MNXR61610_i, EC 2.7.1.69
   sucrose + 3'-phospho-L-histidine ⇌ a [protein]-L-histidine + sugar phosphate  (intracellular)
   Genes: MetaCyc_GJB8_1023_MONOMER or MetaCyc_GJB8_4163_MONOMER

772. MNXR9881_i, EC 3.6.1.5
   2 H2O + CTP(3-) ⇌ H(+) + 2 H(+) + CMP + 2 phosphate  (intracellular)

773. MNXR24306_i, EC 3.1.26.12
   a polycistronic tRNA precursor ⇌ a polycistronic tRNA precursor + a tRNA precursor with a 5' extension and a long 3' trailer  (intracellular)
   Genes: MetaCyc_GJB8_1134_MONOMER or MetaCyc_GJB8_2434_MONOMER

774. ATP:nucleoside-diphosphate phosphotransferase (MNXR8314_i), EC 2.7.4.6
   H(+) + ATP + ribonucleoside diphosphate ⇌ ribonucleoside triphosphate + ADP  (intracellular)
   Genes: MetaCyc_GJB8_952_MONOMER

775. MNXR22800_i
   2 a biotinylated [BCCP monomer] ⇌ a biotinylated [BCCP dimer]  (intracellular)

776. citrate hydroxymutase (MNXR30608_i), EC 4.2.1.3
   isocitrate(3-) ⇌ citrate  (intracellular)
   Genes: acnD or acnB or acnA

777. MNXR62766_i, EC 6.3.2.38
   2 H(+) + N(2)-citryl-N(6)-acetyl-N(6)-hydroxylysine + 2 ADP + 2 phosphate ⇌ citrate + H2O + N(6)-acetyl-N(6)-hydroxy-L-lysine zwitterion + 2 ATP  (intracellular)

778. MNXR62767_i, EC 6.3.2.39
   H2O + N(6)-acetyl-N(6)-hydroxy-L-lysine zwitterion + 2 ATP + N(2)-citryl-N(6)-acetyl-N(6)-hydroxylysine ⇌ 2 H(+) + aerobactin + 2 ADP + 2 phosphate  (intracellular)

779. 3-isopropylmalate dehydratase (MNXR6217_i), EC 4.2.1.33
   (2S)-2-isopropylmalate(2-) ⇌ (2R,3S)-3-isopropylmalate(2-)  (intracellular)
   Genes: leuC or leuD or MetaCyc_GJB8_1556_MONOMER or MetaCyc_GJB8_1557_MONOMER

780. MNXR63918_i, EC 3.1.2.-
   H2O + 3-trans,5-cis-tetradecadienoyl-CoA ⇌ H(+) + CoA + 3-trans,5-cis-tetradecadienoate  (intracellular)
   Genes: MetaCyc_GJB8_676_MONOMER or MetaCyc_GJB8_1775_MONOMER

781. MNXR20567_i, EC 2.7.1.59
   H(+) + N-acetyl-D-glucosamine 6-phosphate + ADP ⇌ N-acetyl-beta-D-glucosamine + ATP  (intracellular)

782. MNXR63890_i, EC 3.2.1.52
   N-acetyl-beta-D-glucosamine + 1,6-anhydro-N-acetyl-beta-muramate ⇌ N-acetyl-β-D-glucosamine(anhydrous)-N-acetylmuramate + H2O  (intracellular)
   Genes: MetaCyc_GJB8_3519_MONOMER

783. MNXR24228_i, EC 3.5.1.28
   GlcNAc-1,6-anhMurNAc-L-Ala-γ-D-Glu-DAP-D-Ala + H2O ⇌ N-acetyl-β-D-glucosamine(anhydrous)-N-acetylmuramate + L-alanyl-gamma-D-glutamyl-meso-diaminopimelate-D-alanine  (intracellular)
   Genes: MetaCyc_GJB8_864_MONOMER or MetaCyc_GJB8_80_MONOMER or MetaCyc_GJB8_4698_MONOMER

784. MNXR20038_i, EC 5.3.4.1
   a protein with correct disulfide bonds ⇌ a protein with incorrect disulfide bonds  (intracellular)
   Genes: MetaCyc_GJB8_1715_MONOMER

785. MNXR55552_i, EC 2.7.6.5
   H(+) + guanosine 3',5'-bis(diphosphate) + AMP ⇌ ATP + GDP(2-)  (intracellular)
   Genes: MetaCyc_GJB8_1279_MONOMER or MetaCyc_GJB8_5169_MONOMER

786. MNXR63988_i, EC 1.17.4.-
   H2O + dGDP + an oxidized NrdH glutaredoxin-like protein ⇌ GDP(2-) + a reduced NrdH glutaredoxin-like protein  (intracellular)

787. MNXR62119_i, EC 1.17.4.-
   CDP + an oxidized NrdH glutaredoxin-like protein ⇌ H2O + dCDP + a reduced NrdH glutaredoxin-like protein  (intracellular)

788. MNXR63986_i, EC 1.17.4.-
   UDP + a reduced NrdH glutaredoxin-like protein ⇌ H2O + dUDP + an oxidized NrdH glutaredoxin-like protein  (intracellular)

789. MNXR63987_i, EC 1.17.4.-
   H2O + dADP + an oxidized NrdH glutaredoxin-like protein ⇌ ADP + a reduced NrdH glutaredoxin-like protein  (intracellular)

790. RXN-14063
   adenosylcobinamide + GTP ⇌ adenosylcobinamide phosphate(1-) + GDP(2-) + H(+)  (intracellular)

791. MNXR61609_i, EC 2.7.1.156
   H(+) + a purine diphosphate + adenosylcobinamide phosphate(1-) ⇌ a purine triphosphate + adenosylcobinamide  (intracellular)
   Genes: MetaCyc_GJB8_1299_MONOMER

792. D-5-monosubstituted-hydantoin racemase (MNXR24014_i), EC 5.1.99.5
   a D-5-monosubstituted hydantoin ⇌ an L-5-monosubstituted hydantoin  (intracellular)
   Genes: MetaCyc_GJB8_1564_MONOMER

793. MNXR63743_i
   L-5-benzyl-hydantoin ⇌ D-5-benzyl-hydantoin  (intracellular)
   Genes: MetaCyc_GJB8_1564_MONOMER

794. MNXR63326_i
   H2O + 1D-myo-inositol (2) monophosphate ⇌ myo-inositol + phosphate  (intracellular)

795. MNXR37344_i, EC 3.1.3.25
   H2O + myo-inositol monophosphate ⇌ myo-inositol + phosphate  (intracellular)
   Genes: MetaCyc_GJB8_941_MONOMER

796. MNXR58022_i, EC 3.1.3.25
   H2O + 1D-myo-inositol 6-phosphate(2-) ⇌ myo-inositol + phosphate  (intracellular)

797. MNXR62244_i, EC 3.1.3.25
   myo-inositol + phosphate ⇌ 1D-myo-inositol (5)-monophosphate + H2O  (intracellular)

798. MNXR24139_i, EC 3.2.2.23
   an AP(apurinic or apyrimidinic) site created by glycosylic bond cleavage ⇌ a damaged DNA (purine or pyrimidine)  (intracellular)
   Genes: MetaCyc_GJB8_259_MONOMER

799. MNXR62706_i
   5-dehydro-4-deoxy-D-glucuronate ⇌ 4-deoxy-β-L-threo-hex-4-enopyranuronose  (intracellular)

800. MNXR62754_i
   4-deoxy-β-L-threo-hex-4-enopyranuronose ⇌ an oligosaccharides with 4-deoxy-α-D-gluc-4-enuronosyl end  (intracellular)

801. MNXR62753_i, EC 4.2.2.3
   alginate ⇌ an oligosaccharides with 4-deoxy-α-D-gluc-4-enuronosyl end  (intracellular)
   Genes: MetaCyc_GJB8_3283_MONOMER or MetaCyc_GJB8_4318_MONOMER

802. MNXR11325_i, EC 2.7.8.26
   H(+) + GMP(3-) + adenosylcobalamin 5'-phosphate ⇌ adenosylcobinamide-GDP + alpha-ribazole 5'-phosphate(2-)  (intracellular)
   Genes: MetaCyc_GJB8_1302_MONOMER

803. MNXR24096_i, EC 1.14.13.105
   H(+) + 3-isopropenyl-6-oxoheptanoate ⇌ 7-hydroxy-4-isopropenyl-7-methyloxepan-2-one  (intracellular)

804. MNXR20792_i
   (S)-4,5-dihydroxypentane-2,3-dione ⇌ (2S,4S)-2-methyl-2,4-dihydroxydihydrofuran-3-one  (intracellular)

805. MNXR20794_i
   H2O + (2S,4S)-2-methyl-2,4-dihydroxydihydrofuran-3-one ⇌ (2S,4S)-2-methyl-2,3,3,4-tetrahydroxytetrahydrofuran  (intracellular)

806. MNXR58824_i, EC 2.7.1.167
   H(+) + D-glycero-beta-D-manno-heptose 1,7-bisphosphate + ADP ⇌ D-glycero-D-manno-heptose 7-phosphate + ATP  (intracellular)
   Genes: MetaCyc_GJB8_4733_MONOMER

807. D-glycero-beta-D-manno-heptose-7-phosphate aldose-ketose-isomerase (MNXR19002_i), EC 5.3.1.28
   sedoheptulose 7-phosphate(2-) ⇌ D-glycero-D-manno-heptose 7-phosphate  (intracellular)
   Genes: MetaCyc_GJB8_4276_MONOMER

808. MNXR62124_i
   (S)-4,5-dihydroxypentane-2,3-dione ⇌ (2R,4S)-2-methyl-2,4-dihydroxydihydrofuran-3-one  (intracellular)

809. MNXR62125_i
   H2O + (2R,4S)-2-methyl-2,4-dihydroxydihydrofuran-3-one ⇌ (2R,4S)-2-methyltetrahydrofuran-2,3,3,4-tetrol  (intracellular)

810. R07408 (MNXR8758_i), EC 1.4.3.10, 1.5.99.6, 2.6.1.82
   1-pyrroline + H2O ⇌ 4-ammoniobutanal  (intracellular)

811. MNXR24206_i, EC 2.7.7.-
   an insertion sequence element IS30 ⇌ an insertion sequence IS30 with integrated transposon  (intracellular)
   Genes: MetaCyc_GJB8_1178_MONOMER or MetaCyc_GJB8_3460_MONOMER or MetaCyc_GJB8_4702_MONOMER

812. MNXR24217_i, EC 3.2.1.-
   a peptidoglycan polymer ⇌ a peptidoglycan polymer with GlcNAc end + a peptidoglycan polymer with 1,6-anhydromuropeptide end  (intracellular)
   Genes: MetaCyc_GJB8_3378_MONOMER or MetaCyc_GJB8_3533_MONOMER or MetaCyc_GJB8_4586_MONOMER

813. Choline sulfate sulfohydrolase (MNXR1156_i), EC 3.1.6.6
   H(+) + sulfate + choline ⇌ choline sulfate + H2O  (intracellular)
   Genes: MetaCyc_GJB8_31_MONOMER

814. MNXR24216_i, EC 3.2.2.20
   3-methyladenine + a DNA containing a purinic site ⇌ a DNA with alkylated adenine + H2O  (intracellular)
   Genes: MetaCyc_GJB8_16_MONOMER

815. MNXR10991_i, EC 3.5.2.2
   H(+) + N-carbamoylglycine ⇌ hydantoin + H2O  (intracellular)
   Genes: MetaCyc_GJB8_3084_MONOMER

816. MNXR2316_i, EC 6.3.3.2
   (6R)-5,10-methenyltetrahydrofolate + ADP + phosphate ⇌ (6S)-5-formyltetrahydrofolate(2-) + ATP  (intracellular)
   Genes: MetaCyc_GJB8_5050_MONOMER

817. MNXR56026_i, EC 6.3.2.-
   H(+) + UDP-N-acetylmuramoyl-L-alanyl-D-gamma-glutamyl-meso-2,6-diaminoheptanedioate(4-) + ADP + phosphate ⇌ ATP + UDP-N-acetyl-alpha-D-muramate + L-Ala-D-Glu-meso-A2pm  (intracellular)
   Genes: MetaCyc_GJB8_597_MONOMER

818. ATP:1,6-anhydro-N-acetylmuramate 6-phosphotransferase (MNXR726_i), EC 2.7.1.170
   H2O + 1,6-anhydro-N-acetyl-beta-muramate + ATP ⇌ H(+) + N-acetyl-beta-muramate 6-phosphate + ADP  (intracellular)
   Genes: MetaCyc_GJB8_427_MONOMER

819. MNXR20666_i, EC 3.1.3.48
   H2O + a protein-L-tyrosine phosphate ⇌ a [protein]-L-tyrosine + phosphate  (intracellular)
   Genes: MetaCyc_GJB8_660_MONOMER or MetaCyc_GJB8_1511_MONOMER

820. MNXR19561_i, EC 2.7.10.1, 2.7.10.2
   H(+) + ADP + a protein-L-tyrosine phosphate ⇌ ATP + a [protein]-L-tyrosine  (intracellular)
   Genes: MetaCyc_GJB8_335_MONOMER

821. MNXR63873_i, EC 2.7.7.-
   single-stranded DNA ⇌ a short RNA Segment  (intracellular)
   Genes: MetaCyc_GJB8_380_MONOMER

822. MNXR24194_i, EC 5.99.1.-
   a DNA segment ⇌ a DNA segment in reverse orientation  (intracellular)
   Genes: MetaCyc_GJB8_3911_MONOMER

823. RXN-14006
   S-methyl-5-thio-D-ribulose 1-phosphate(2-) ⇌ 1-methylthio-xylulose 5-phosphate: C6H11O7PS  (intracellular)

824. MNXR48354_i, EC 5.4.99.12
   a tRNA pseudouridine38-40 ⇌ a tRNA uridine38-40  (intracellular)
   Genes: MetaCyc_GJB8_1592_MONOMER or MetaCyc_GJB8_3976_MONOMER

825. MNXR63871_i
   ADP + single-stranded DNA + phosphate ⇌ a supercoiled duplex DNA + ATP  (intracellular)
   Genes: MetaCyc_GJB8_1199_MONOMER or MetaCyc_GJB8_3717_MONOMER

826. MNXR19655_i, EC 3.1.22.4
   DNA combined with exogenous DNA to form a recombinational junction ⇌ resolution of recombinational junction formation of two intact strands  (intracellular)
   Genes: MetaCyc_GJB8_3876_MONOMER or MetaCyc_GJB8_3878_MONOMER

827. MNXR20822_i, EC 2.3.1.-
   a (R)-3-hydroxycerotoyl-[acp] ⇌ a trans-hexacos-2-enoyl-[acp] + H2O  (intracellular)

828. beta-Lactamhydrolase (MNXR37040_i), EC 3.5.2.6
   beta-lactam + H2O ⇌ a substituted β-amino acid  (intracellular)
   Genes: MetaCyc_GJB8_1069_MONOMER or MetaCyc_GJB8_1201_MONOMER or MetaCyc_GJB8_2861_MONOMER

829. MNXR9339_i, EC 3.1.3.73
   H2O + adenosylcobalamin 5'-phosphate ⇌ adenosylcobalamin + phosphate  (intracellular)
   Genes: MetaCyc_GJB8_1301_MONOMER

830. MNXR61951_i, EC 2.4.1.-
   H(+) + dTDP + alpha-D-FucNAc4-(1->4)-beta-D-ManNAcA-(1->4)-D-GlcNAc-undecaprenyl diphosphate ⇌ beta-D-ManNAcA-(1->4)-alpha-D-GlcNAc-1-diphospho-ditrans,octacis-undecaprenol + dTDP-4-acetamido-4,6-dideoxy-D-galactose  (intracellular)

831. MNXR20632_i, EC 2.7.11.5
   a phosphorylated isocitrate dehydrogenase + ADP ⇌ an isocitrate dehydrogenase + ATP  (intracellular)
   Genes: MetaCyc_GJB8_3796_MONOMER

832. MNXR37961_i, EC 2.4.-.-
   H(+) + ADP + lipid A-core ⇌ ADP-L-glycero-beta-D-manno-heptose + galactosyl-(glucosyl)3-(heptosyl)3-Kdo2-lipid A-bisphosphate  (intracellular)

833. MNXR63881_i, EC 2.4.1.58
   H(+) + UDP + galactosyl-(glucosyl)3-(heptosyl)3-Kdo2-lipid A-bisphosphate ⇌ UDP-D-glucose(2-) + galactosyl-(glucosyl)2-(heptosyl)3-Kdo2-lipid A-bisphosphate  (intracellular)

834. MNXR63880_i, EC 2.4.1.73
   H(+) + UDP + galactosyl-(glucosyl)2-(heptosyl)3-Kdo2-lipid A-bisphosphate ⇌ UDP-D-glucose(2-) + galactosyl-glucosyl-(heptosyl)3-Kdo2-lipid A-bisphosphate  (intracellular)

835. MNXR63879_i, EC 2.4.1.44
   H(+) + UDP + galactosyl-glucosyl-(heptosyl)3-Kdo2-lipid A-bisphosphate ⇌ UDP-alpha-D-galactose + glucosyl-(heptosyl)3-Kdo2-lipid A-bisphosphate  (intracellular)

836. MNXR37957_i, EC 2.7.1.-
   H(+) + ADP + glucosyl-(heptosyl)3-Kdo2-lipid A-bisphosphate ⇌ ATP + glucosyl-(heptosyl)3-Kdo2-lipid A-phosphate  (intracellular)

837. MNXR37956_i, EC 2.4.-.-
   H(+) + ADP + glucosyl-(heptosyl)3-Kdo2-lipid A-phosphate ⇌ ADP-L-glycero-beta-D-manno-heptose + glucosyl-(heptosyl)2-Kdo2-lipid A-phosphate  (intracellular)
   Genes: MetaCyc_GJB8_4879_MONOMER

838. MNXR37955_i, EC 2.7.1.-
   H(+) + ADP + glucosyl-(heptosyl)2-Kdo2-lipid A-phosphate ⇌ ATP + glucosyl-(heptosyl)2-Kdo2-lipid A  (intracellular)
   Genes: MetaCyc_GJB8_4877_MONOMER

839. MNXR63878_i, EC 2.4.1.-
   H(+) + UDP + glucosyl-(heptosyl)2-Kdo2-lipid A ⇌ UDP-D-glucose(2-) + (heptosyl)2-Kdo2-lipid A  (intracellular)
   Genes: MetaCyc_GJB8_4878_MONOMER

840. MNXR37951_i, EC 2.-.-.-
   H(+) + ADP + (heptosyl)2-Kdo2-lipid A ⇌ ADP-L-glycero-beta-D-manno-heptose + heptosyl-Kdo2-lipid A  (intracellular)
   Genes: MetaCyc_GJB8_4879_MONOMER

841. MNXR37953_i, EC 2.4.-.-
   2 H(+) + ADP-L-glycero-beta-D-manno-heptose + Kdo2-lipid A(6-) ⇌ ADP + heptosyl-Kdo2-lipid A  (intracellular)
   Genes: MetaCyc_GJB8_4879_MONOMER

842. MNXR24544_i, EC 2.3.1.-
   a (R)-3-hydroxylignoceroyl-[acp] ⇌ a trans-tetracos-2-enoyl-[acp] + H2O  (intracellular)

843. MNXR24494_i, EC 2.3.1.-
   a (R)-3-hydroxyarachidoyl-[acp] ⇌ a trans-eicos-2-enoyl-[acp] + H2O  (intracellular)

844. MNXR20037_i, EC 5.3.3.14
   a cis-Δ3-decenoyl-[acp] ⇌ a trans-Δ2-decenoyl-[acp]  (intracellular)

845. MNXR61838_i, EC 5.99.1.3
   ATP + double-stranded DNA ⇌ a negatively supercoiled DNA + ADP + phosphate  (intracellular)
   Genes: MetaCyc_GJB8_4_MONOMER or MetaCyc_GJB8_1396_MONOMER or MetaCyc_GJB8_4715_MONOMER or MetaCyc_GJB8_4718_MONOMER

846. MNXR20040_i, EC 5.99.1.2
   a negatively supercoiled DNA ⇌ a relaxed DNA  (intracellular)
   Genes: MetaCyc_GJB8_2080_MONOMER or MetaCyc_GJB8_2165_MONOMER or MetaCyc_GJB8_3526_MONOMER

847. MNXR56429_i, EC 3.1.3.3
   H(+) + serine zwitterion + phosphate ⇌ H(+) + O-phosphonatooxyserine(2-) + H2O  (intracellular)
   Genes: MetaCyc_GJB8_4712_MONOMER

848. MNXR24138_i, EC 4.2.99.18
   a DNA containing a apyrimidinic site ⇌ a damaged DNA pyrimidine  (intracellular)
   Genes: MetaCyc_GJB8_1141_MONOMER

849. MNXR61653_i, EC 3.1.26.11
   H2O + a tRNA precursor ⇌ mature tRNA + a single-stranded oligoribonucleotide  (intracellular)
   Genes: MetaCyc_GJB8_2544_MONOMER

850. MNXR20028_i, EC 4.2.99.18
   a 3'-terminal unsaturated sugar + a 5'-phosphopolynucleotide ⇌ a DNA containing abasic site  (intracellular)
   Genes: MetaCyc_GJB8_1141_MONOMER

851. MNXR24324_i, EC 3.1.13.1
   AMP + RNase II substrate with no poly-A tail ⇌ RNase II poly-A substrate mRNA  (intracellular)
   Genes: MetaCyc_GJB8_1134_MONOMER or MetaCyc_GJB8_2434_MONOMER or MetaCyc_GJB8_4684_MONOMER

852. MNXR20621_i, EC 1.11.1.7
   2 H2O + 2 a phenoxyl radical of a phenolic donor ⇌ a phenolic donor + hydrogen peroxide  (intracellular)
   Genes: MetaCyc_GJB8_1133_MONOMER

853. MNXR24195_i, EC 1.-.-.-
   2 H(+) + N-ethylmaleimide ⇌ N-ethylsuccinimide  (intracellular)
   Genes: MetaCyc_GJB8_2968_MONOMER

854. MNXR20956_i
   H2O + plectaniaxanthin ⇌ 2 H(+) + myxol  (intracellular)
   Genes: MetaCyc_GJB8_2955_MONOMER

855. MNXR21736_i, EC 1.11.1.19
   4 H(+) + phthalate(2-) + 2,2'-disulfonyl azobenzene + 3-[(4-amino-6-chloro-1,3,5-triazin-2-yl)amino]benzenesulfonate ⇌ Reactive Blue 5 + hydrogen peroxide  (intracellular)
   Genes: MetaCyc_GJB8_2666_MONOMER or MetaCyc_GJB8_2953_MONOMER

856. MNXR63919_i
   3-trans,5-cis-tetradecadienoyl-CoA ⇌ 2-trans,5-cis-tetradecadienoyl-CoA  (intracellular)

857. MNXR24269_i
   H2O + 2-trans,5-cis-tetradecadienoyl-CoA ⇌ 3-hydroxy-5-cis-tetradecenoyl-CoA  (intracellular)
   Genes: MetaCyc_GJB8_2657_MONOMER or MetaCyc_GJB8_2737_MONOMER or MetaCyc_GJB8_3361_MONOMER

858. MNXR61929_i, EC 4.1.99.3
   cyclobutadipyrimidine ⇌ DNA-Adjacent-Pyrimidines  (intracellular)
   Genes: MetaCyc_GJB8_2597_MONOMER or MetaCyc_GJB8_820_MONOMER

859. MNXR49336_i, EC 5.2.1.8
   peptidylproline (ω = 180) ⇌ peptidylproline (ω = 0)  (intracellular)
   Genes: MetaCyc_GJB8_143_MONOMER or MetaCyc_GJB8_395_MONOMER or MetaCyc_GJB8_764_MONOMER or MetaCyc_GJB8_855_MONOMER or MetaCyc_GJB8_1337_MONOMER or MetaCyc_GJB8_1561_MONOMER or MetaCyc_GJB8_1771_MONOMER or MetaCyc_GJB8_1977_MONOMER or MetaCyc_GJB8_2678_MONOMER or MetaCyc_GJB8_2989_MONOMER or MetaCyc_GJB8_2997_MONOMER or MetaCyc_GJB8_3756_MONOMER or MetaCyc_GJB8_4459_MONOMER

860. MNXR62606_i, EC 3.1.1.29
   H2O + Asn-tRNA(Asn) ⇌ 2 H(+) + L-asparagine zwitterion + tRNA(Asn)  (intracellular)
   Genes: MetaCyc_GJB8_796_MONOMER

861. MNXR32942_i, EC 5.3.1.5
   aldehydo-D-xylose ⇌ D-xylulose  (intracellular)

862. MNXR5372_i, EC 2.7.1.17
   H(+) + D-xylulose 5-phosphate(2-) + ADP ⇌ ATP + D-xylulose  (intracellular)
   Genes: MetaCyc_GJB8_1884_MONOMER

863. MNXR61689_i, EC 3.2.1.14
   H2O + chitin ⇌ chitodextrin  (intracellular)
   Genes: MetaCyc_GJB8_2437_MONOMER

864. MNXR62644_i, EC 3.2.1.14
   H2O + chitodextrin ⇌ beta-D-GlcpNAc-(1->4)-beta-D-GlcpNAc-(1->4)-beta-D-GlcpNAc  (intracellular)
   Genes: MetaCyc_GJB8_2437_MONOMER

865. MNXR62645_i, EC 3.2.1.52
   H2O + beta-D-GlcpNAc-(1->4)-beta-D-GlcpNAc-(1->4)-beta-D-GlcpNAc ⇌ N-acetyl-D-glucosamine + N,N'-diacetylchitobiose  (intracellular)
   Genes: MetaCyc_GJB8_3519_MONOMER

866. MNXR37580_i, EC 3.2.1.-
   H2O + chitin ⇌ N,N'-diacetylchitobiose  (intracellular)
   Genes: MetaCyc_GJB8_2437_MONOMER

867. MNXR62643_i, EC 3.2.1.14
   H2O + chitodextrin ⇌ N,N'-diacetylchitobiose  (intracellular)
   Genes: MetaCyc_GJB8_2437_MONOMER

868. MNXR61833_i, EC 4.2.2.3
   alginate ⇌ oligosaccharides with 4-deoxy-α-L-erythro-hex-4-enopyranuronosyl end  (intracellular)
   Genes: MetaCyc_GJB8_3283_MONOMER or MetaCyc_GJB8_4318_MONOMER

869. MNXR63859_i, EC 3.1.11.5
   double-stranded DNA ⇌ a 5'-phosphooligonucleotide  (intracellular)
   Genes: MetaCyc_GJB8_644_MONOMER or MetaCyc_GJB8_645_MONOMER or MetaCyc_GJB8_646_MONOMER

870. MNXR61645_i, EC 3.1.21.1
   double-stranded DNA ⇌ a 5' phosphodinucleotide + a 5'-phosphooligonucleotide  (intracellular)
   Genes: MetaCyc_GJB8_2921_MONOMER or MetaCyc_GJB8_1846_MONOMER

871. MNXR22022_i, EC 3.1.1.1
   H2O + benzyl-6-hydroxy-2-cyclohexene-on-oyl ⇌ H(+) + benzyl alcohol + 6-hydroxy-2-cyclohexen-one-carboxylate  (intracellular)
   Genes: MetaCyc_GJB8_410_MONOMER or MetaCyc_GJB8_2482_MONOMER or MetaCyc_GJB8_4303_MONOMER

872. MNXR22021_i, EC 3.1.1.1
   H2O + salicyl-6-hydroxy-2-cyclohexene-on-oyl ⇌ H(+) + salicyl alcohol + 6-hydroxy-2-cyclohexen-one-carboxylate  (intracellular)
   Genes: MetaCyc_GJB8_410_MONOMER or MetaCyc_GJB8_2482_MONOMER or MetaCyc_GJB8_4303_MONOMER

873. MNXR19906_i, EC 3.4.21.88
   cleaved repressor LexA ⇌ repressor LexA  (intracellular)
   Genes: MetaCyc_GJB8_2287_MONOMER or MetaCyc_GJB8_3522_MONOMER

874. MNXR20373_i, EC 2.7.1.6
   H(+) + alpha-D-galactose 1-phosphate(2-) + ADP ⇌ ATP + alpha-D-galactose  (intracellular)
   Genes: MetaCyc_GJB8_2340_MONOMER

875. MNXR8754_i, EC 5.1.3.3, 5.1.3.-
   beta-D-galactose ⇌ alpha-D-galactose  (intracellular)
   Genes: MetaCyc_GJB8_5198_MONOMER

876. MNXR62415_i, EC 3.2.1.52
   H2O + an N-acetyl-D-galactosalaminyl-[glycoprotein] ⇌ Polysaccharide + N-acetyl-beta-D-galactosamine  (intracellular)
   Genes: MetaCyc_GJB8_3519_MONOMER

877. MNXR24190_i, EC 6.5.1.-
   a 3' half-tRNA molecule with a hydroxyl on its 5' end ⇌ a ligated tRNA  (intracellular)
   Genes: MetaCyc_GJB8_2027_MONOMER

878. MNXR26369_i, EC 6.3.2.10
   H(+) + UDP-N-acetylmuramoyl-L-alanyl-gamma-D-glutamyl-L-lysyl-D-alanyl-D-alanine(3-) + ADP + phosphate ⇌ ATP + D-alanyl-D-alanine + UDP-N-acetylmuramoyl-L-alanyl-D-gamma-glutamyl-L-lysine(3-)  (intracellular)
   Genes: MetaCyc_GJB8_4266_MONOMER

879. MNXR62919_i, EC 3.1.3.27
   H2O + phosphatidylglycerophosphate (1-octadecenoyl(9Z), 2-palmitoyl) ⇌ phosphate + 1-18:1-2-16:0-phosphatidylglycerol  (intracellular)
   Genes: MetaCyc_GJB8_558_MONOMER

880. MNXR62102_i, EC 2.5.1.17
   ATP + cob(I)yrinate a,c-diamide ⇌ adenosylcob(III)yrinate a,c-diamide + triphosphate(4-)  (intracellular)
   Genes: MetaCyc_GJB8_1293_MONOMER or MetaCyc_GJB8_4250_MONOMER

881. D-ribose pyranase (MNXR17944_i), EC 5.-.-.-, 5.4.99.-, 5.5.1.n1
   beta-D-ribopyranose ⇌ beta-D-ribose  (intracellular)
   Genes: MetaCyc_GJB8_1854_MONOMER

882. RXN-14026
   CMP + H2O ⇌ cytidine + phosphate  (intracellular)
   Genes: MetaCyc_GJB8_1833_MONOMER

883. MNXR62226_i, EC 4.1.2.25
   glycolaldehyde + 2-amino-6-(hydroxymethyl)-7,8-dihydropteridin-4-ol ⇌ 7,8-dihydromonapterin  (intracellular)
   Genes: MetaCyc_GJB8_384_MONOMER

884. BIOMASS_REACTION
   glycine + L-tyrosine zwitterion + L-aspartate(1-) + L-lysinium(1+) + L-threonine zwitterion + L-isoleucine zwitterion + L-leucine zwitterion + L-valine zwitterion + L-argininium(1+) + L-asparagine zwitterion + glutamate(1-) + L-glutamine zwitterion + L-proline + L-histidine zwitterion + L-alanine zwitterion + L-serine + L-cysteine zwitterion + L-methionine zwitterion + L-phenylalanine + L-tryptophan zwitterion + AMP + GMP(3-) + CMP + UMP(2-) + dAMP + dGMP(2-) + dCMP(2-) + dTMP + glycogen + ATP → ADP + phosphate + biomass  (biomass)

885. MNXR19827_i, EC 3.4.11.-, 3.4.11.2, 3.4.21.-
   polypeptide ⇌ 2 polypeptide  (intracellular)
   Genes: MetaCyc_GJB8_1619_MONOMER or MetaCyc_GJB8_2870_MONOMER or MetaCyc_GJB8_4074_MONOMER

886. MNXR20651_i, EC 2.7.4.1
   ATP + long chain polyphosphate ⇌ long chain polyphosphate + ADP  (intracellular)
   Genes: MetaCyc_GJB8_4939_MONOMER or MetaCyc_GJB8_5064_MONOMER

887. MNXR20341_i, EC 3.6.1.11
   H2O + long chain polyphosphate ⇌ long chain polyphosphate + phosphate  (intracellular)
   Genes: MetaCyc_GJB8_5063_MONOMER

888. MNXR63593_i, EC 1.11.1.7
   hydrogen peroxide + 2 Betanidin ⇌ betanidin quinone + 2 H2O + Betanidin  (intracellular)
   Genes: MetaCyc_GJB8_1133_MONOMER